Nucleotide salvage pathway in Salmonella enterica subsp enterica serovar Newport str CVM 19447
Subsystem of AGORA2 Salmonella enterica subsp enterica serovar Newport str CVM 19447, a genome-scale metabolic model of Salmonella enterica subsp enterica serovar Newport str CVM 19447, version 2.01. It holds 4 reactions and 6 genes.

- Adenine + 5-Phospho-alpha-D-ribose 1-diphosphate → AMP + Diphosphate in the cytosol. Adenine Phosphoribosyltransferase (EC 2.4.2.7, 2.4.2.8), encoded by SEEN447_RS28810 or WP_000127350.1. Rhea 16612; KEGG R00190; MetaNetX MNXR95482.
- Guanine + 5-Phospho-alpha-D-ribose 1-diphosphate → GMP + Diphosphate in the cytosol. Guanine Phosphoribosyltransferase (EC 2.4.2.22, 2.4.2.7, 2.4.2.8), encoded by SEEN447_RS24885 or SEEN447_RS43845. Rhea 25427; KEGG R01229; MetaNetX MNXR100409.
- Hypoxanthine + 5-Phospho-alpha-D-ribose 1-diphosphate → IMP + Diphosphate in the cytosol. Hypoxanthine Phosphoribosyltransferase (Hypoxanthine) (EC 2.4.2.8), encoded by SEEN447_RS24885. Rhea 17976; KEGG R01132; MetaNetX MNXR100752.
- 5-Phospho-alpha-D-ribose 1-diphosphate + uracil → Diphosphate + UMP in the cytosol. uracil phosphoribosyltransferase (EC 2.4.2.9), encoded by unknown gene and (WP_000706208.1 or SEEN447_RS42105). KEGG R00966; MetaNetX MNXR105142.